AGORA2 Escherichia coli DEC7E: genome-scale metabolic model of Escherichia coli DEC7E (version 2.01)
AGORA2 reconstructs the metabolism of human-associated microbes: drafts from KBase/ModelSEED refined with the DEMETER pipeline (Heinken et al. 2023, PMID 36658342).

The model has 3571 reactions, 3109 metabolites and 1376 genes. Metabolites by compartment: cytosol 1985, extracellular space 562, periplasm 562.

Subsystems (reactions, genes):
- Transport, periplasmatic: 1157, 0
- Exchange/demand reaction: 582, 114
- Glycerophospholipid metabolism: 203, 72
- Drug metabolism: 185, 4
- Fatty acid synthesis: 132, 14
- Nucleotide interconversion: 80, 69
- Arginine and proline metabolism: 42, 61
- Cell wall biosynthesis: 39, 36
- Reactions with no subsystem: 39, 18
- Glycolysis/gluconeogenesis: 38, 72
- Xenobiotics metabolism: 35, 45
- Phenylalanine metabolism: 34, 38
- Pyruvate metabolism: 34, 72
- Valine, leucine, and isoleucine metabolism: 32, 39
- Lipopolysaccharide biosynthesis: 31, 29
- Pentose phosphate pathway: 29, 40
- Methionine and cysteine metabolism: 29, 42
- Folate metabolism: 29, 32
- Pentose and glucuronate interconversions: 28, 49
- Ubiquinone and other terpenoid-quinone biosynthesis: 28, 17
- Fructose and mannose metabolism: 27, 58
- Citric acid cycle: 25, 37
- Flavonoid, isoflavonoid, and polyphenol metabolism: 23, 21
- Pyrimidine synthesis: 23, 22
- Glycine, serine, alanine, and threonine metabolism: 22, 40
- Glyoxylate and dicarboxylate metabolism: 21, 42
- Lysine metabolism: 21, 25
- Fatty acid oxidation: 21, 24
- Vitamin B12 metabolism: 21, 14
- Starch and sucrose metabolism: 21, 29
- NAD metabolism: 20, 23
- Terpenoid backbone biosynthesis: 20, 16
- Biotin metabolism: 19, 12
- Propanoate metabolism: 18, 35
- Tryptophan metabolism: 18, 28
- Peptide metabolism: 18, 11
- Aminosugar metabolism: 17, 30
- Purine catabolism: 16, 21
- Vitamin B2 metabolism: 16, 18
- Histidine metabolism: 16, 18
- Vitamin B6 metabolism: 15, 18
- Miscellaneous: 15, 30
- Thiamine metabolism: 15, 22
- Galactose metabolism: 15, 23
- CoA synthesis: 13, 11
- Sulfur metabolism: 13, 26
- Purine synthesis: 13, 14
- Pyrimidine catabolism: 12, 19
- Alanine and aspartate metabolism: 12, 17
- Glutathione metabolism: 11, 26
- Glutamate metabolism: 11, 19
- Inositol phosphate metabolism: 11, 10
- Tyrosine metabolism: 10, 20
- Sphingolipid metabolism: 10, 6
- Butanoate metabolism: 9, 10
- Urea cycle: 9, 16
- Heme synthesis: 9, 11
- Ascorbate and aldarate metabolism: 8, 16
- Beta-alanine metabolism: 8, 18
- Nitrogen metabolism: 7, 6
- Bile acid metabolism: 6, 2
- Plant polysaccharide degradation: 6, 6
- Nucleotide sugar metabolism: 6, 10
- N-glycan degradation: 6, 6
- Others: 6, 8
- Vitamin A metabolism: 6, 14
- Methane metabolism: 5, 6
- O-glycan degradation: 5, 3
- Unassigned: 5, 8
- Aminobenzoate degradation: 4, 6
- Nucleotide salvage pathway: 4, 6
- Phenylpropanoid biosynthesis: 4, 2
- Cholesterol metabolism: 4, 4
- Squalene and cholesterol synthesis: 4, 7
- Geraniol degradation: 4, 9
- Fluorobenzoate degradation: 3, 1
- Benzoate degradation: 3, 2
- Steroid metabolism: 3, 5
- Fatty acid biosynthesis: 3, 2
- ROS detoxification: 3, 9
- Zeatin biosynthesis: 2, 2
- Toluene degradation: 2, 3
- Atrazine degradation: 2, 2
- Oxidative phosphorylation: 2, 4
- Biosynthesis of siderophore group nonribosomal peptides: 2, 4
- Polyketide sugar unit biosynthesis: 2, 2
- Primary amine metabolism: 2, 2
- Diterpenoid biosynthesis: 2, 1
- tRNA Charging: 2, 3
- Bile acid synthesis: 2, 11
- Taurine and hypotaurine metabolism: 2, 5
- Histone phosphorylation: 2, 5
- Limonene and pinene degradation: 2, 3
- Naphthalene degradation: 2, 4
- CoA catabolism: 2, 3
- Selenoamino acid metabolism: 2, 5
- Carbon fixation pathways in prokaryotes: 1, 4
- Glycine, serine and threonine metabolism: 1, 1
- Transport, extracellular: 1, 0
- C5-branched dibasic acid metabolism: 1, 2
- Nicotine degradation: 1, 1
- Heparan sulfate degradation: 1, 1
- Tetrahydrobiopterin metabolism: 1, 1
- Glycosphingolipid metabolism: 1, 1
- Arachidonic acid metabolism: 1, 2
- D-Arginine and D-ornithine metabolism: 1, 2
- Cyanoamino acid metabolism: 1, 3
- Lipoate metabolism: 1, 2
- Carbon fixation in photosynthetic organisms: 1, 1
- Isoquinoline alkaloid biosynthesis: 1, 1